A KEGG organism pathway
Organism: Marinobacter nauticus VT8 (Prokaryotes > Bacteria > other Gammaproteobacteria > Marinobacter)
The steps and any description are KEGG's general ones. This genome's genes are matched to them by orthology.

[Reaction sequence 1]
(1) Nitrate <=> Nitrite. Nitrite + Acceptor + H2O <=> Nitrate + Reduced acceptor (R00798, EC 1.7.99.-). Catalysed by nitrate reductase / nitrite oxidoreductase, alpha subunit: Maqu_3086; nitrate reductase / nitrite oxidoreductase, beta subunit: Maqu_3085; assimilatory nitrate reductase catalytic subunit: Maqu_0178; nitrate reductase gamma subunit: Maqu_3083.
(2) Nitrite => Nitric oxide. Nitric oxide + H2O + Ferricytochrome c <=> Nitrite + Ferrocytochrome c + H+ (R00783, EC 1.7.2.1). Catalysed by nitrite reductase (NO-forming) / hydroxylamine reductase: Maqu_3125. Alternatively: Nitric oxide + H2O + Oxidized azurin <=> Nitrite + Reduced azurin + H+ (R00785, EC 1.7.2.1). Catalysed by nitrite reductase (NO-forming) / hydroxylamine reductase: Maqu_3125.
(3) Nitric oxide => Nitrous oxide. 2 Nitric oxide + 2 Ferrocytochrome c + 2 H+ <=> Nitrous oxide + 2 Ferricytochrome c + H2O (R00294, EC 1.7.2.5). Catalysed by nitric oxide reductase subunit C: Maqu_3114; nitric oxide reductase subunit B: Maqu_3115.
(4) Nitrous oxide => Nitrogen. Nitrogen + 2 Ferricytochrome c + H2O <=> Nitrous oxide + 2 Ferrocytochrome c + 2 H+ (R02804, EC 1.7.2.4). Catalysed by nitrous-oxide reductase: Maqu_3078.

[Reaction sequence 2]
(1) Nitrate => Nitrite. Reaction R00798 (Maqu_3086, Maqu_3085, Maqu_0178, Maqu_3083), as in step 1 of reaction sequence 1. Alternatively: Nitrate + Hydroquinone <=> Nitrite + Quinone + H2O (R09497, EC 1.7.5.1). Catalysed by nitrate reductase / nitrite oxidoreductase, alpha subunit: Maqu_3086; nitrate reductase / nitrite oxidoreductase, beta subunit: Maqu_3085; nitrate reductase gamma subunit: Maqu_3083.
(2) Nitrite => Ammonia. Ammonia + 3 NAD+ + 2 H2O <=> Nitrite + 3 NADH + 3 H+ (R00787, EC 1.7.1.15, 1.7.1.4). Catalysed by nitrite reductase (NADH) large subunit: Maqu_0172; nitrite reductase (NADH) small subunit: Maqu_0171; nitrite reductase [NAD(P)H] large subunit: Maqu_0173.

[Further reactions]
* Nitrite => Ammonia. Ammonia + 3 NADP+ + 2 H2O <=> Nitrite + 3 NADPH + 3 H+ (R00789, EC 1.7.1.4). Catalysed by nitrite reductase [NAD(P)H] large subunit: Maqu_0173.
* Ammonia => L-Glutamine. ATP + L-Glutamate + Ammonia <=> ADP + Orthophosphate + L-Glutamine (R00253, EC 6.3.1.2). Catalysed by glutamine synthetase: Maqu_0769.
* L-Glutamate <=> Ammonia. L-Glutamate + NAD+ + H2O <=> 2-Oxoglutarate + Ammonia + NADH + H+ (R00243, EC 1.4.1.2). Catalysed by glutamate dehydrogenase: Maqu_1944.
* L-Glutamate <=> Ammonia. L-Glutamate + NADP+ + H2O <=> 2-Oxoglutarate + Ammonia + NADPH + H+ (R00248, EC 1.4.1.13, 1.4.1.4). Catalysed by glutamate dehydrogenase (NADP+): Maqu_0302; glutamate synthase (NADPH) large chain: Maqu_0834; glutamate synthase (NADPH) small chain: Maqu_0835.
* L-Glutamine => L-Glutamate. 2 L-Glutamate + NADP+ <=> L-Glutamine + 2-Oxoglutarate + NADPH + H+ (R00114, EC 1.4.1.13). Catalysed by glutamate synthase (NADPH) large chain: Maqu_0834; glutamate synthase (NADPH) small chain: Maqu_0835.
* CO2 => HCO3-. HCO3- + H+ <=> CO2 + H2O (R10092, EC 4.2.1.1). Catalysed by carbonic anhydrase: Maqu_1943.
* Hydroxylamine => Ammonia. Ammonia + NAD+ + H2O <=> Hydroxylamine + NADH + H+ (R00143, EC 1.7.99.1). Catalysed by nitrite reductase (NO-forming) / hydroxylamine reductase: Maqu_3125.
* 2-Nitropropane => Nitrite. Ethylnitronate + Oxygen + Reduced FMN <=> Acetaldehyde + Nitrite + FMN + H2O (R00025, EC 1.13.12.16). Catalysed by nitronate monooxygenase: Maqu_1908, Maqu_3014, Maqu_3902.
* Formamide => Ammonia + Formate. Formamide + H2O <=> Formate + Ammonia (R00524, EC 3.5.1.49). Catalysed by formamidase: Maqu_3860.

[Other genes on the map]
* Maqu_3087: major facilitator superfamily MFS_1 [K02575]
* Maqu_3137: nitrate/nitrite antiporter [K02575]
* Maqu_3139: major facilitator superfamily MFS_1 [K02575]
* Maqu_3141: major facilitator superfamily MFS_1 [K02575]
* Maqu_0177: nitrate transport ATP-binding protein [K15576]
* Maqu_0176: binding-protein-dependent transport systems inner membrane component [K15577]
* Maqu_0175: nitrate ABC transporter, ATPase subunits C and D [K15578; EC 7.3.2.4]

This pathway is Nitrogen metabolism - Marinobacter nauticus VT8.
KEGG pathway maq00910
Class: Metabolism > Energy metabolism

[Modules complete in this genome]
* Denitrification, nitrate => nitrogen (M00529)
* Dissimilatory nitrate reduction, nitrate => ammonia (M00530)
